One subsystem of FSW8-bin-2_model_KBase_model (celawson87/reverseEcology), a genome-scale metabolic model of an organism or community that the file does not name: 6 reactions and 1 gene.
The model file names no subsystems; reactions are grouped by the subsystem or pathway that their identifiers have in BiGG, VMH, KEGG or MetaCyc, so a group may be only a fragment of its pathway.

reaction | equation | compartment | EC | gene rule | PMID
Hexanoyl-CoA:acetyl-CoA C-acyltransferase | Acetyl-CoA + Hexanoyl-CoA <=> CoA + 3-Oxooctanoyl-CoA | cytosol_0 | 2.3.1.16 | FSW8-bin-2.genome.CDS.1801 | -
Octanoyl-CoA:acetyl-CoA C-acyltransferase | Acetyl-CoA + Octanoyl-CoA <=> CoA + 3-Oxodecanoyl-CoA | cytosol_0 | 2.3.1.16 | FSW8-bin-2.genome.CDS.1801 | -
myristoyl-CoA:acetylCoA C-myristoyltransferase | Acetyl-CoA + Myristoyl-CoA <=> CoA + 3-Oxopalmitoyl-CoA | cytosol_0 | 2.3.1.155, 2.3.1.16 | FSW8-bin-2.genome.CDS.1801 | -
Decanoyl-CoA:acetyl-CoA C-acyltransferase | Acetyl-CoA + Decanoyl-CoA <=> CoA + 3-Oxododecanoyl-CoA | cytosol_0 | 2.3.1.16 | FSW8-bin-2.genome.CDS.1801 | -
butanoyl CoA acetyl CoA C butanoyltransferase | Acetyl-CoA + Butyryl-CoA <=> CoA + 3-Oxohexanoyl-CoA | cytosol_0 | 2.3.1.16, 2.3.1.9 | ((FSW8-bin-2.genome.CDS.1801)) or ((FSW8-bin-2.genome.CDS.1801)) | -
Lauroyl-CoA:acetyl-CoA C-acyltransferase | Acetyl-CoA + Lauroyl-CoA <=> CoA + 3-Oxotetradecanoyl-CoA | cytosol_0 | 2.3.1.16 | FSW8-bin-2.genome.CDS.1801 | -

Subsystem: Fatty acid elongation